5-methylbenzimidazolyl adenosylcobamide biosynthesis from adenosylcobinamide-GDP in an organism or community that the file does not name
Subsystem of Andres (Talon-Jost/SynCom), a genome-scale metabolic model of an organism or community that the file does not name. It holds 6 reactions and 2 genes.

reaction | equation | compartment | EC | gene rule | PMID
Nicotinate-nucleotide:dimethylbenzimidazole phospho-D-ribosyltransferase | Nicotinate ribonucleotide + Dimethylbenzimidazole ⇌ H+ + Niacin + alpha-Ribazole 5'-phosphate | cytosol | 2.4.2.21 | gnl_DSMZ_unitig_0_quiver_consensus_5089269_5088217 | -
alpha-ribazole 5-phosphate phosphatase | H2O + alpha-Ribazole 5'-phosphate → Phosphate + alpha-Ribazole | cytosol | 3.1.3.73 | - | -
Adenosylcobalamin 5'-phosphate synthase | alpha-Ribazole + Adenosylcobinamide-GDP ⇌ H+ + GMP + Calomide | cytosol | 2.7.8.26 | gnl_DSMZ_unitig_0_quiver_consensus_5087640_5086972 | -
Nicotinate-nucleotide 5-hydroxybenzimidazole phosphoribosyltransferase | Nicotinate ribonucleotide + 5-hydroxybenzimidazole → H+ + Niacin + N1-(5-Phospho-alpha-D-ribosyl)-5-hydroxybenzimidazole | cytosol | 2.4.2.21 | gnl_DSMZ_unitig_0_quiver_consensus_5089269_5088217 | -
adenosylcobinamide-GDP ribazoletransferase | Adenosylcobinamide-GDP + N1-(5-Phospho-alpha-D-ribosyl)-5-hydroxybenzimidazole → H+ + GMP + Coalpha-[alpha-(5-hydroxybenzimidazolyl)]-Cobeta-adenosylcobamide 5'-phosphate | cytosol | 2.7.8.26 | gnl_DSMZ_unitig_0_quiver_consensus_5087640_5086972 | -
adenosylcobalamin/?-ribazole phosphatase | H2O + Coalpha-[alpha-(5-hydroxybenzimidazolyl)]-Cobeta-adenosylcobamide 5'-phosphate → Phosphate + Coalpha-[alpha-(5-hydroxybenzimidazolyl)]-Cobeta-adenosylcobamide | cytosol | 3.1.3.73 | - | -

Genes: gnl_DSMZ_unitig_0_quiver_consensus_5089269_5088217, gnl_DSMZ_unitig_0_quiver_consensus_5087640_5086972